Cardiolipin Biosynthesis CL(14:0/20:1(11Z)/20:4(5Z,8Z,11Z,14Z)/22:1(13Z)) (SMP0096951, PW097974)

Organism: Drosophila melanogaster
Category: Metabolite Pathway / Metabolic

Description:
Cardiolipin (CL) is an important component of the inner mitochondrial membrane where it constitutes about 20% of the total lipid composition. It is essential for the optimal function of numerous enzymes that are involved in mitochondrial energy metabolism (Wikipedia). Cardiolipin biosynthesis occurs mainly in the mitochondria, but there also exists an alternative synthesis route for CDP-diacylglycerol that takes place in the endoplasmic reticulum. This second route may supplement this pathway. All membrane-localized enzymes are coloured dark green in the image. First, dihydroxyacetone phosphate (or glycerone phosphate) from glycolysis is used by the cytosolic enzyme glycerol-3-phosphate dehydrogenase [NAD(+)] to synthesize sn-glycerol 3-phosphate. Second, the mitochondrial outer membrane enzyme glycerol-3-phosphate acyltransferase esterifies an acyl-group to the sn-1 position of sn-glycerol 3-phosphate to form 1-acyl-sn-glycerol 3-phosphate (lysophosphatidic acid or LPA). Third, the enzyme 1-acyl-sn-glycerol-3-phosphate acyltransferase converts LPA into phosphatidic acid (PA or 1,2-diacyl-sn-glycerol 3-phosphate) by esterifying an acyl-group to the sn-2 position of the glycerol backbone. PA is then transferred to the inner mitochondrial membrane to continue cardiolipin synthesis. Fourth, magnesium-dependent phosphatidate cytidylyltransferase catalyzes the conversion of PA into CDP-diacylglycerol. Fifth, CDP-diacylglycerol--glycerol-3-phosphate 3-phosphatidyltransferase synthesizes phosphatidylglycerophosphate (PGP). Sixth, phosphatidylglycerophosphatase and protein-tyrosine phosphatase dephosphorylates PGP to form phosphatidylglycerol (PG). Last, cardiolipin synthase catalyzes the synthesis of cardiolipin by transferring a phosphatidyl group from a second CDP-diacylglycerol to PG. It requires a divalent metal cation cofactor.

Reactions:
1. NADH + Dihydroxyacetone phosphate + Hydrogen Ion => NAD + Glycerol 3-phosphate; catalysed by Glycerol-3-phosphate dehydrogenase [NAD(+)], cytoplasmic (Gpdh)
2. Tetradecanoyl-CoA + Glycerol 3-phosphate => Coenzyme A + LPA(14:0/0:0); catalysed by BcDNA.GH07066 (mino)
3. Gondoyl-CoA + LPA(14:0/0:0) => Coenzyme A + PA(14:0/20:1(11Z)); catalysed by 1-acyl-sn-glycerol-3-phosphate acyltransferase (Agpat1)
4. Transport: PA(14:0/20:1(11Z)) [Mitochondrial Outer Membrane] => PA(14:0/20:1(11Z)) [Mitochondrial Inner Membrane]
5. Cytidine triphosphate + PA(14:0/20:1(11Z)) => CDP-DG(14:0/20:1(11Z)) + Pyrophosphate; catalysed by Phosphatidate cytidylyltransferase (CdsA-RA); EC 2.7.7.41
6. CDP-DG(14:0/20:1(11Z)) + Glycerol 3-phosphate => Cytidine monophosphate + PGP(14:0/20:1(11Z)); catalysed by CDP-diacylglycerol--glycerol-3-phosphate 3-phosphatidyltransferase (PL D); EC 2.7.8.5
7. Water + PGP(14:0/20:1(11Z)) => Phosphate + PG(14:0/20:1(11Z)); catalysed by Phosphatidylglycerophosphatase and protein-tyrosine phosphatase 1 (PTPMT1)
8. CDP-DG(20:4(5Z,8Z,11Z,14Z)/22:1(13Z)) + PG(14:0/20:1(11Z)) => Cytidine monophosphate + CL(14:0/20:1(11Z)/20:4(5Z,8Z,11Z,14Z)/22:1(13Z)); catalysed by Probable cardiolipin synthase (CMP-forming) (CLS)

Linked pathways:
Glycolysis via Dihydroxyacetone phosphate

Proteins:
Phosphatidate cytidylyltransferase (CdsA-RA, B6IDT4); BcDNA.GH07066 (mino, Q9Y137); 1-acyl-sn-glycerol-3-phosphate acyltransferase (Agpat1, Q9VYJ4); Glycerol-3-phosphate dehydrogenase [NAD(+)], cytoplasmic (Gpdh, Q9VML0); CDP-diacylglycerol--glycerol-3-phosphate 3-phosphatidyltransferase (PL D, Q9VE36); Phosphatidylglycerophosphatase and protein-tyrosine phosphatase 1 (PTPMT1, Q9VCI6); Probable cardiolipin synthase (CMP-forming) (CLS, Q9VBN4)

Metabolites:
CDP-DG(14:0/20:1(11Z)); CDP-DG(20:4(5Z,8Z,11Z,14Z)/22:1(13Z)); CL(14:0/20:1(11Z)/20:4(5Z,8Z,11Z,14Z)/22:1(13Z)); Coenzyme A; Cytidine monophosphate; Cytidine triphosphate; Dihydroxyacetone phosphate; Glycerol 3-phosphate; Gondoyl-CoA; Hydrogen Ion; LPA(14:0/0:0); NAD; NADH; PA(14:0/20:1(11Z)); PG(14:0/20:1(11Z)); PGP(14:0/20:1(11Z)); Phosphate; Pyrophosphate; Tetradecanoyl-CoA; Water

References:
PMID 21676256, PMID 22409430, PMID 21985965, PMID 10731132, PMID 12537568, PMID 12537572